Cardiolipin Biosynthesis CL(16:0/18:1(11Z)/22:5(7Z,10Z,13Z,16Z,19Z)/18:1(11Z)) (SMP0068646, PW069659)

Organism: Mus musculus
Category: Metabolic

Summary:
Cardiolipin (CL) is an important component of the inner mitochondrial membrane where it constitutes about 20% of the total lipid composition. It is essential for the optimal function of numerous enzymes that are involved in mitochondrial energy metabolism (Wikipedia). Cardiolipin biosynthesis occurs mainly in the mitochondria, but there also exists an alternative synthesis route for CDP-diacylglycerol that takes place in the endoplasmic reticulum. This second route may supplement this pathway. All membrane-localized enzymes are coloured dark green in the image. First, dihydroxyacetone phosphate (or glycerone phosphate) from glycolysis is used by the cytosolic enzyme glycerol-3-phosphate dehydrogenase [NAD(+)] to synthesize sn-glycerol 3-phosphate. Second, the mitochondrial outer membrane enzyme glycerol-3-phosphate acyltransferase esterifies an acyl-group to the sn-1 position of sn-glycerol 3-phosphate to form 1-acyl-sn-glycerol 3-phosphate (lysophosphatidic acid or LPA). Third, the enzyme 1-acyl-sn-glycerol-3-phosphate acyltransferase converts LPA into phosphatidic acid (PA or 1,2-diacyl-sn-glycerol 3-phosphate) by esterifying an acyl-group to the sn-2 position of the glycerol backbone. PA is then transferred to the inner mitochondrial membrane to continue cardiolipin synthesis. Fourth, magnesium-dependent phosphatidate cytidylyltransferase catalyzes the conversion of PA into CDP-diacylglycerol. Fifth, CDP-diacylglycerol--glycerol-3-phosphate 3-phosphatidyltransferase synthesizes phosphatidylglycerophosphate (PGP). Sixth, phosphatidylglycerophosphatase and protein-tyrosine phosphatase dephosphorylates PGP to form phosphatidylglycerol (PG). Last, cardiolipin synthase catalyzes the synthesis of cardiolipin by transferring a phosphatidyl group from a second CDP-diacylglycerol to PG. It requires a divalent metal cation cofactor.

Steps:
1. NADH + Dihydroxyacetone phosphate + Hydrogen Ion => NAD + Glycerol 3-phosphate; enzyme: Glycerol-3-phosphate dehydrogenase [NAD(+)], cytoplasmic (Gpd1)
2. Palmityl-CoA + Glycerol 3-phosphate => Coenzyme A + LPA(16:0/0:0); enzyme: Glycerol-3-phosphate acyltransferase 1, mitochondrial (Gpam)
3. LPA(16:0/0:0) + cis-Vaccenoyl-CoA => Coenzyme A + PA(16:0/18:1(11Z)); enzyme: 1-acyl-sn-glycerol-3-phosphate acyltransferase epsilon (Agpat5)
4. Transport: PA(16:0/18:1(11Z)) [Mitochondrial Outer Membrane] => PA(16:0/18:1(11Z)) [Mitochondrial Inner Membrane]
5. Cytidine triphosphate + PA(16:0/18:1(11Z)) => CDP-DG(16:0/18:1(11Z)) + Pyrophosphate; enzyme: Phosphatidate cytidylyltransferase 2 (Cds2); EC 2.7.7.41
6. CDP-DG(16:0/18:1(11Z)) + Glycerol 3-phosphate => Cytidine monophosphate + PGP(16:0/18:1(11Z)); enzyme: CDP-diacylglycerol--glycerol-3-phosphate 3-phosphatidyltransferase, mitochondrial (Pgs1); EC 2.7.8.5
7. Water + PGP(16:0/18:1(11Z)) => PG(16:0/18:1(11Z)) + Phosphate; enzyme: Phosphatidylglycerophosphatase and protein-tyrosine phosphatase 1 (Ptpmt1)
8. CDP-DG(22:5(7Z,10Z,13Z,16Z,19Z)/18:1(11Z)) + PG(16:0/18:1(11Z)) => Cytidine monophosphate + CL(16:0/18:1(11Z)/22:5(7Z,10Z,13Z,16Z,19Z)/18:1(11Z)); enzyme: Cardiolipin synthase (CMP-forming) (Crls1)

Linked pathways:
Glycolysis via Dihydroxyacetone phosphate

Proteins:
Glycerol-3-phosphate acyltransferase 1, mitochondrial (Gpam, Q61586); Phosphatidylglycerophosphatase and protein-tyrosine phosphatase 1 (Ptpmt1, Q66GT5); CDP-diacylglycerol--glycerol-3-phosphate 3-phosphatidyltransferase, mitochondrial (Pgs1, Q8BHF7); Phosphatidate cytidylyltransferase 2 (Cds2, Q99L43); 1-acyl-sn-glycerol-3-phosphate acyltransferase epsilon (Agpat5, Q9D1E8); Cardiolipin synthase (CMP-forming) (Crls1, Q80ZM8); Glycerol-3-phosphate dehydrogenase [NAD(+)], cytoplasmic (Gpd1, P13707)

Metabolites:
CDP-DG(16:0/18:1(11Z)); CDP-DG(22:5(7Z,10Z,13Z,16Z,19Z)/18:1(11Z)); CL(16:0/18:1(11Z)/22:5(7Z,10Z,13Z,16Z,19Z)/18:1(11Z)); Coenzyme A; Cytidine monophosphate; Cytidine triphosphate; Dihydroxyacetone phosphate; Glycerol 3-phosphate; Hydrogen Ion; LPA(16:0/0:0); NAD; NADH; PA(16:0/18:1(11Z)); PG(16:0/18:1(11Z)); PGP(16:0/18:1(11Z)); Palmityl-CoA; Phosphate; Pyrophosphate; Water; cis-Vaccenoyl-CoA